Metabolic pathways - Streptomyces gardneri (part 7 of 10)
KEGG pathway sgx01100
Organism: Streptomyces gardneri (Prokaryotes > Bacteria > Actinomycetota > Streptomyces)
Projected from a reference pathway through KEGG orthologs, so not all of it need apply to this organism.

## Further reactions
  Methylmalonate <=> (R)-Methylmalonyl-CoA. Methylmalonate + CoA + ATP <=> (R)-Methylmalonyl-CoA + AMP + Diphosphate (R03383, EC 6.2.1.-). Catalysed by malonyl-CoA/methylmalonyl-CoA synthetase: H4W23_12515.
  Propanoyl-CoA <=> 2-Methylacetoacetyl-CoA. Propanoyl-CoA + Acetyl-CoA <=> CoA + 2-Methylacetoacetyl-CoA (R00927, EC 2.3.1.16). Catalysed by acetyl-CoA acyltransferase: H4W23_06370, H4W23_11935, H4W23_30245.
  Propanoyl-CoA <=> Enzyme N6-(S-propyldihydrolipoyl)lysine. Propanoyl-CoA + Enzyme N6-(dihydrolipoyl)lysine <=> CoA + Enzyme N6-(S-propyldihydrolipoyl)lysine (R10998, EC 2.3.1.168). Catalysed by 2-oxoisovalerate dehydrogenase E2 component (dihydrolipoyl transacylase): H4W23_11535, H4W23_19965, H4W23_20050.
  Fumarate <=> L-Aspartate. L-Aspartate <=> Fumarate + Ammonia (R00490, EC 4.3.1.1). Catalysed by aspartate ammonia-lyase: H4W23_03055.
  L-Glutamate <=> L-Glutamine. L-Glutamine + H2O <=> L-Glutamate + Ammonia (R00256, EC 3.5.1.2, 6.3.5.5). Catalysed by glutaminase: H4W23_31065; carbamoyl-phosphate synthase large subunit: carB; carbamoyl-phosphate synthase small subunit: carA; phosphoribosylformylglycinamidine synthase subunit PurQ / glutaminase: purQ.
  L-Glutamate <=> D-Glutamate (R00260, EC 5.1.1.3). Catalysed by glutamate racemase: H4W23_05325.
  2-Oxoglutarate <=> L-Glutamate. 2 L-Glutamate + NADP+ <=> L-Glutamine + 2-Oxoglutarate + NADPH + H+ (R00114, EC 1.4.1.13). Catalysed by glutamate synthase (NADPH) large chain: gltB; glutamate synthase (NADPH) small chain: H4W23_10225.
  L-Glutamate <=> (S)-1-Pyrroline-5-carboxylate. (S)-1-Pyrroline-5-carboxylate + NAD+ + 2 H2O <=> L-Glutamate + NADH + H+ (R00707, EC 1.2.1.88). Catalysed by 1-pyrroline-5-carboxylate dehydrogenase: pruA.
  2-Oxoglutarate <=> L-Glutamate. L-Glutamate + NAD+ + H2O <=> 2-Oxoglutarate + Ammonia + NADH + H+ (R00243, EC 1.4.1.2, 1.4.1.3). Catalysed by glutamate dehydrogenase (NAD(P)+): H4W23_32835; glutamate dehydrogenase: H4W23_15845.
  Glycine + 2-Oxoglutarate <=> Glyoxylate + L-Glutamate. Glycine + H2O + Oxygen <=> Glyoxylate + Ammonia + Hydrogen peroxide (R00366, EC 1.4.3.3). Catalysed by D-amino-acid oxidase: H4W23_32610.
  Glyoxylate <=> 2-Hydroxy-3-oxopropanoate. 2 Glyoxylate <=> 2-Hydroxy-3-oxopropanoate + CO2 (R00013, EC 4.1.1.47). Catalysed by tartronate-semialdehyde synthase: gcl (H4W23_31405).
  (4R)-4-Hydroxy-2-oxoglutarate <=> L-erythro-4-Hydroxyglutamate. L-erythro-4-Hydroxyglutamate + 2-Oxoglutarate <=> (4R)-4-Hydroxy-2-oxoglutarate + L-Glutamate (R05052, EC 2.6.1.1). Catalysed by aspartate aminotransferase: H4W23_23980.
  L-erythro-4-Hydroxyglutamate <=> L-1-Pyrroline-3-hydroxy-5-carboxylate. L-1-Pyrroline-3-hydroxy-5-carboxylate + NAD+ + 2 H2O <=> L-erythro-4-Hydroxyglutamate + NADH + H+ (R04444, EC 1.2.1.88). Catalysed by 1-pyrroline-5-carboxylate dehydrogenase: pruA.
  L-erythro-4-Hydroxyglutamate <=> L-1-Pyrroline-3-hydroxy-5-carboxylate. L-1-Pyrroline-3-hydroxy-5-carboxylate + NADP+ + 2 H2O <=> L-erythro-4-Hydroxyglutamate + NADPH + H+ (R04445, EC 1.2.1.88). Catalysed by 1-pyrroline-5-carboxylate dehydrogenase: pruA.
  L-erythro-4-Hydroxyglutamate <=> L-4-Hydroxyglutamate semialdehyde. L-erythro-4-Hydroxyglutamate + NADH + H+ <=> L-4-Hydroxyglutamate semialdehyde + NAD+ + H2O (R05051, EC 1.2.1.88). Catalysed by 1-pyrroline-5-carboxylate dehydrogenase: pruA.
  Glyoxylate <=> Glycolate. Glycolate + Acceptor <=> Glyoxylate + Reduced acceptor (R00476, EC 1.1.99.14). Catalysed by glycolate dehydrogenase FAD-linked subunit: H4W23_15505.
  Hydroxypyruvate <=> 2-Hydroxy-3-oxopropanoate (R01394, EC 5.3.1.22). Catalysed by hydroxypyruvate isomerase: H4W23_31435.
  Glycine <=> L-2-Amino-3-oxobutanoic acid. Acetyl-CoA + Glycine <=> CoA + L-2-Amino-3-oxobutanoic acid (R00371, EC 2.3.1.29). Catalysed by glycine C-acetyltransferase: H4W23_03840.
  Glycine <=> L-Threonine. L-Threonine <=> Glycine + Acetaldehyde (R00751, EC 4.1.2.48). Catalysed by threonine aldolase: H4W23_05555.
  L-Threonine <=> L-2-Amino-3-oxobutanoic acid. L-Threonine + NAD+ <=> L-2-Amino-3-oxobutanoic acid + NADH + H+ (R01465, EC 1.1.1.103). Catalysed by threonine 3-dehydrogenase: tdh (H4W23_03845).
  Acetate <=> Acetyl-CoA. ATP + Acetate + CoA <=> ADP + Acetyl-CoA + Orthophosphate (R00229, EC 6.2.1.13). Catalysed by acetate---CoA ligase (ADP-forming): H4W23_23410.
  Acetate <=> Acetyl adenylate. ATP + Acetate <=> Diphosphate + Acetyl adenylate (R00316, EC 6.2.1.1). Catalysed by acetyl-CoA synthetase: acs, H4W23_31375, acsA.
  Acetyl adenylate <=> Acetyl-CoA. Acetyl adenylate + CoA <=> AMP + Acetyl-CoA (R00236, EC 6.2.1.1). Catalysed by acetyl-CoA synthetase: acs, H4W23_31375, acsA.
  Acetaldehyde <=> Acetate. Acetaldehyde + NAD+ + H2O <=> Acetate + NADH + H+ (R00710, EC 1.2.1.3). Catalysed by aldehyde dehydrogenase (NAD+): H4W23_08490, H4W23_12065, H4W23_18385, H4W23_25230.
  Acetyl phosphate <=> Acetate. Acetyl phosphate + H2O <=> Acetate + Orthophosphate (R00317, EC 3.6.1.7). Catalysed by acylphosphatase: H4W23_28575.
  Pyruvate <=> Acetyl-CoA. Acetyl-CoA + Formate <=> CoA + Pyruvate (R00212, EC 2.3.1.54). Catalysed by formate C-acetyltransferase: pflB (H4W23_17075).
  Pyruvate <=> (R)-Lactate. (R)-Lactate + Acceptor <=> Pyruvate + Reduced acceptor (R00297, EC 1.1.99.6). Catalysed by D-lactate dehydrogenase: H4W23_05900.
  Pyruvate <=> (R)-Lactate. (R)-Lactate + NAD+ <=> Pyruvate + NADH + H+ (R00704, EC 1.1.1.28). Catalysed by D-lactate dehydrogenase: H4W23_10725.
  Pyruvate <=> L-Cysteine. L-Cysteine + H2O <=> Hydrogen sulfide + Pyruvate + Ammonia (R00782, EC 4.4.1.1, 4.4.1.13). Catalysed by cystathionine gamma-lyase: H4W23_20540; cysteine-S-conjugate beta-lyase: H4W23_19160.
  L-Cystine <=> Thiocysteine. L-Cystine + H2O <=> Pyruvate + Ammonia + Thiocysteine (R02408, EC 4.4.1.1, 4.4.1.13). Catalysed by cystathionine gamma-lyase: H4W23_20540; cysteine-S-conjugate beta-lyase: H4W23_19160.
  L-Cysteate <=> 3-Sulfopyruvate. L-Cysteate + 2-Oxoglutarate <=> 3-Sulfopyruvate + L-Glutamate (R02433, EC 2.6.1.1). Catalysed by aspartate aminotransferase: H4W23_23980.
  D-Alanine <=> D-Alanyl-D-alanine. ATP + 2 D-Alanine <=> ADP + Orthophosphate + D-Alanyl-D-alanine (R01150, EC 6.3.2.4). Catalysed by D-alanine-D-alanine ligase: H4W23_28485.
  Pyruvate <=> Mercaptopyruvate. Mercaptopyruvate + Thioredoxin <=> Hydrogen sulfide + Pyruvate + Thioredoxin disulfide (R03105, EC 2.8.1.2). Catalysed by thiosulfate/3-mercaptopyruvate sulfurtransferase: H4W23_21770, H4W23_29790.
  Pyruvate <=> Acetate. Pyruvate + Ubiquinone + H2O <=> Acetate + Ubiquinol + CO2 (R03145, EC 1.2.5.1). Catalysed by pyruvate dehydrogenase (quinone): H4W23_30840.
  3-Sulfinylpyruvate <=> 3-Sulfino-L-alanine. 3-Sulfino-L-alanine + 2-Oxoglutarate <=> 3-Sulfinylpyruvate + L-Glutamate (R02619, EC 2.6.1.1). Catalysed by aspartate aminotransferase: H4W23_23980.
  L-Cysteine + [Enzyme]-cysteine <=> [Enzyme]-S-sulfanylcysteine. [Enzyme]-cysteine + L-Cysteine <=> [Enzyme]-S-sulfanylcysteine + L-Alanine (R07460, EC 2.8.1.7). Catalysed by cysteine desulfurase: H4W23_10900, H4W23_28030.
  3-Sulfino-L-alanine <=> Hypotaurine. 3-Sulfino-L-alanine <=> Hypotaurine + CO2 (R02466, EC 4.1.1.15). Catalysed by glutamate decarboxylase: H4W23_18355.
  Taurine <=> L-Cysteate. L-Cysteate <=> Taurine + CO2 (R01682, EC 4.1.1.15). Catalysed by glutamate decarboxylase: H4W23_18355.
  Taurine <=> Sulfoacetaldehyde. Taurine + 2-Oxoglutarate <=> Sulfoacetaldehyde + L-Glutamate (R01684, EC 2.6.1.55). Catalysed by taurine---2-oxoglutarate transaminase: H4W23_19020.
  Mercaptopyruvate <=> L-Cysteine. L-Cysteine + 2-Oxoglutarate <=> Mercaptopyruvate + Glutamate (R00896, EC 2.6.1.1). Catalysed by aspartate aminotransferase: H4W23_23980.
  Phosphoenolpyruvate <=> Pyruvate. Nucleoside triphosphate + Pyruvate <=> NDP + Phosphoenolpyruvate (R02320, EC 2.7.1.40). Catalysed by pyruvate kinase: pyk.
  Phosphoenolpyruvate <=> Enolpyruvoyl-2-diphospho-5'-guanosine. Phosphoenolpyruvate + GTP <=> Enolpyruvoyl-2-diphospho-5'-guanosine + Diphosphate (R12646, EC 2.7.7.105). Catalysed by 2-phospho-L-lactate/phosphoenolpyruvate guanylyltransferase: cofC.
  Enolpyruvoyl-2-diphospho-5'-guanosine <=> Dehydro coenzyme F420-0. Enolpyruvoyl-2-diphospho-5'-guanosine + 7,8-Didemethyl-8-hydroxy-5-deazariboflavin <=> GMP + Dehydro coenzyme F420-0 (R12648, EC 2.7.8.28). Catalysed by LPPG:FO 2-phospho-L-lactate transferase: H4W23_16030.
  Dehydro coenzyme F420-0 <=> Coenzyme F420-0. Coenzyme F420-0 + FMN <=> Dehydro coenzyme F420-0 + Reduced FMN (R12720, EC 1.3.8.17). Catalysed by dehydro coenzyme F420 reductase / coenzyme F420-0:L-glutamate ligase / coenzyme F420-1:gamma-L-glutamate ligase: H4W23_16035.
  Oxaloacetate <=> L-Aspartate. L-Aspartate + H2O + Oxygen <=> Oxaloacetate + Ammonia + Hydrogen peroxide (R00357, EC 1.4.3.16). Catalysed by L-aspartate oxidase: H4W23_18185.
  2-Oxoglutarate <=> Succinyl-CoA. 2-Oxoglutarate + CoA + NAD+ <=> Succinyl-CoA + CO2 + NADH + H+ (R08549, EC 1.2.1.105). Catalysed by dihydrolipoyl dehydrogenase: lpdA; multifunctional 2-oxoglutarate metabolism enzyme: H4W23_27100.
  D-Glutamate <=> D-Glutamine. D-Glutamine + H2O <=> D-Glutamate + Ammonia (R01579, EC 3.5.1.2). Catalysed by glutaminase: H4W23_31065; phosphoribosylformylglycinamidine synthase subunit PurQ / glutaminase: purQ.
  (3S)-Citramalyl-CoA <=> (S)-2-Methylmalate. Succinyl-CoA + (S)-2-Methylmalate <=> Succinate + (3S)-Citramalyl-CoA (R03154, EC 2.8.3.22). Catalysed by itaconate CoA-transferase: H4W23_08585.
  trans,trans-Farnesyl diphosphate <=> (1E,4S,5E,7R)-Germacra-1(10),5-dien-11-ol. trans,trans-Farnesyl diphosphate + H2O <=> (1E,4S,5E,7R)-Germacra-1(10),5-dien-11-ol + Diphosphate (R07647, EC 4.2.3.22). Catalysed by germacradienol/geosmin synthase: H4W23_03680.
  2-Methylpropanoyl-CoA <=> 2-Methylprop-2-enoyl-CoA. 2-Methylpropanoyl-CoA + Acceptor <=> 2-Methylprop-2-enoyl-CoA + Reduced acceptor (R02661, EC 1.3.8.1, 1.3.8.5, 1.3.8.7). Catalysed by butyryl-CoA dehydrogenase: H4W23_02740; acyl-CoA dehydrogenase: H4W23_01500, H4W23_02095, H4W23_08385; short-chain 2-methylacyl-CoA dehydrogenase: H4W23_14845.
  2-Methylprop-2-enoyl-CoA <=> (S)-3-Hydroxyisobutyryl-CoA. 2-Methylprop-2-enoyl-CoA + H2O <=> (S)-3-Hydroxyisobutyryl-CoA (R04224, EC 4.2.1.17). Catalysed by enoyl-CoA hydratase: H4W23_02185, H4W23_27915; 3-hydroxyacyl-CoA dehydrogenase / enoyl-CoA hydratase / 3-hydroxybutyryl-CoA epimerase: H4W23_32555.
  (S)-3-Hydroxyisobutyrate <=> (S)-Methylmalonate semialdehyde. (S)-3-Hydroxyisobutyrate + NAD+ <=> (S)-Methylmalonate semialdehyde + NADH + H+ (R05066, EC 1.1.1.31). Catalysed by 3-hydroxyisobutyrate dehydrogenase: mmsB (H4W23_02190).
  (S)-Methylmalonate semialdehyde <=> Propanoyl-CoA. (S)-Methylmalonate semialdehyde + CoA + NAD+ <=> Propanoyl-CoA + CO2 + NADH + H+ (R00935, EC 1.2.1.27). Catalysed by malonate-semialdehyde dehydrogenase (acetylating) / methylmalonate-semialdehyde dehydrogenase: H4W23_02205, mmsA.
  (S)-Methylmalonate semialdehyde <=> Methylmalonate. (S)-Methylmalonate semialdehyde + NAD+ + H2O <=> Methylmalonate + NADH + H+ (R03869, EC 1.2.1.3). Catalysed by aldehyde dehydrogenase (NAD+): H4W23_08490, H4W23_12065, H4W23_18385, H4W23_25230.
  (S)-Methylmalonate semialdehyde <=> L-3-Aminoisobutanoate. L-3-Aminoisobutanoate + 2-Oxoglutarate <=> (S)-Methylmalonate semialdehyde + L-Glutamate (R04188, EC 2.6.1.22). Catalysed by 4-aminobutyrate aminotransferase / (S)-3-amino-2-methylpropionate transaminase / 5-aminovalerate transaminase: gabT.
  2-Methylpropanoyl-CoA <=> [Dihydrolipoyllysine-residue (2-methylpropanoyl)transferase] S-(2-methylpropanoyl)dihydrolipoyllysine. 2-Methylpropanoyl-CoA + Enzyme N6-(dihydrolipoyl)lysine <=> CoA + [Dihydrolipoyllysine-residue (2-methylpropanoyl)transferase] S-(2-methylpropanoyl)dihydrolipoyllysine (R02662, EC 2.3.1.168). Catalysed by 2-oxoisovalerate dehydrogenase E2 component (dihydrolipoyl transacylase): H4W23_11535, H4W23_19965, H4W23_20050.
  Phenylpyruvate <=> 2-Hydroxyphenylacetate. Phenylpyruvate + Oxygen <=> 2-Hydroxyphenylacetate + CO2 (R01372, EC 1.13.11.27). Catalysed by 4-hydroxyphenylpyruvate dioxygenase: hppD.
  2-Phenylacetamide <=> Phenylacetic acid. 2-Phenylacetamide + H2O <=> Phenylacetic acid + Ammonia (R02540, EC 3.5.1.4). Catalysed by amidase: H4W23_01205, H4W23_36115, H4W23_37560, H4W23_38350.
  Maleylpyruvate <=> 3-Fumarylpyruvate (R03868, EC 5.2.1.4). Catalysed by maleylpyruvate isomerase: H4W23_09870.
  L-Phenylalanine <=> 2-Phenylacetamide. L-Phenylalanine + Oxygen <=> 2-Phenylacetamide + CO2 (R00698, EC 1.11.1.21). Catalysed by catalase-peroxidase: katG (H4W23_04150), katG (H4W23_38180).
  L-Tyrosine + 3,4-Dihydroxy-L-phenylalanine <=> Dopaquinone. 3,4-Dihydroxy-L-phenylalanine + L-Tyrosine + Oxygen <=> Dopaquinone + 3,4-Dihydroxy-L-phenylalanine + H2O (R02078, EC 1.14.18.1). Catalysed by tyrosinase: H4W23_25780, H4W23_35650.
  3-(4-Hydroxyphenyl)pyruvate <=> (S)-4-Hydroxymandelate. 3-(4-Hydroxyphenyl)pyruvate + Oxygen <=> (S)-4-Hydroxymandelate + CO2 (R06632, EC 1.13.11.46). Catalysed by 4-hydroxymandelate synthase: hppD (H4W23_38355).
  (S)-4-Hydroxymandelate <=> 4-Hydroxyphenylglyoxylate. (S)-4-Hydroxymandelate + Oxygen <=> 4-Hydroxyphenylglyoxylate + Hydrogen peroxide (R06633, EC 1.1.3.46). Catalysed by 4-hydroxymandelate oxidase: H4W23_38360.
  4-Hydroxyphenylglyoxylate <=> L-4-Hydroxyphenylglycine. 4-Hydroxyphenylglyoxylate + L-Tyrosine <=> L-4-Hydroxyphenylglycine + 3-(4-Hydroxyphenyl)pyruvate (R06626, EC 2.6.1.103). Catalysed by (S)-3,5-dihydroxyphenylglycine transaminase: H4W23_38365.
  4-Hydroxyphenylacetate <=> 3,4-Dihydroxyphenylacetate. 4-Hydroxyphenylacetate + Oxygen + NADH + H+ <=> 3,4-Dihydroxyphenylacetate + NAD+ + H2O (R02698, EC 1.14.14.9). Catalysed by 4-hydroxyphenylacetate 3-monooxygenase: H4W23_27820.
  Mandelonitrile <=> Prunasin. Prunasin + H2O <=> Mandelonitrile + D-Glucose (R02558, EC 3.2.1.21). Catalysed by beta-glucosidase: H4W23_06335, H4W23_12435, H4W23_25515, H4W23_27125, H4W23_33775, H4W23_39475; beta-glucosidase: H4W23_04950, H4W23_04980, H4W23_33540, H4W23_36955, H4W23_39505.
  Prunasin <=> Amygdalin. Prunasin + D-Glucose <=> Amygdalin + H2O (R02985, EC 3.2.1.21). Catalysed by beta-glucosidase: H4W23_06335, H4W23_12435, H4W23_25515, H4W23_27125, H4W23_33775, H4W23_39475; beta-glucosidase: H4W23_04950, H4W23_04980, H4W23_33540, H4W23_36955, H4W23_39505.
  Quercetin <=> Isoquercitrin. Isoquercitrin + H2O <=> Quercetin + beta-D-Glucose (R13065, EC 3.2.1.21). Catalysed by beta-glucosidase: H4W23_06335, H4W23_12435, H4W23_25515, H4W23_27125, H4W23_33775, H4W23_39475; beta-glucosidase: H4W23_04950, H4W23_04980, H4W23_33540, H4W23_36955, H4W23_39505.
  4-Coumaryl alcohol <=> p-Hydroxyphenyl lignin (R04007, EC 1.11.1.21). Catalysed by catalase-peroxidase: katG.
  Coniferyl alcohol <=> Guaiacyl lignin (R02596, EC 1.11.1.21). Catalysed by catalase-peroxidase: katG.
  Sinapyl alcohol <=> Syringyl lignin (R03919, EC 1.11.1.21). Catalysed by catalase-peroxidase: katG.
  Itaconate <=> Itaconyl-CoA. ATP + Itaconate + CoA <=> ADP + Orthophosphate + Itaconyl-CoA (R02404, EC 6.2.1.5). Catalysed by succinyl-CoA synthetase alpha subunit: sucD; succinyl-CoA synthetase beta subunit: sucC.
  Itaconate <=> Itaconyl-CoA. Succinyl-CoA + Itaconate <=> Succinate + Itaconyl-CoA (R02407, EC 2.8.3.-). Catalysed by itaconate CoA-transferase: H4W23_08585.
  2-Deoxy-5-keto-D-gluconic acid 6-phosphate <=> 2-Deoxy-5-keto-D-gluconic acid. 2-Deoxy-5-keto-D-gluconic acid + ATP <=> 2-Deoxy-5-keto-D-gluconic acid 6-phosphate + ADP (R05661, EC 2.7.1.92). Catalysed by 5-dehydro-2-deoxygluconokinase: iolC (H4W23_14615).
  D-Fructose 6-phosphate <=> D-Fructose 1,6-bisphosphate. Diphosphate + D-Fructose 6-phosphate <=> Orthophosphate + D-Fructose 1,6-bisphosphate (R00764, EC 2.7.1.90). Catalysed by ATP-dependent phosphofructokinase / diphosphate-dependent phosphofructokinase: H4W23_06000, H4W23_27725.
  D-Ribulose 5-phosphate <=> D-Ribulose. ATP + D-Ribulose <=> ADP + D-Ribulose 5-phosphate (R01526, EC 2.7.1.16). Catalysed by L-ribulokinase: araB (H4W23_03205).
  GTP <=> Guanosine 3'-diphosphate 5'-triphosphate. ATP + GTP <=> AMP + Guanosine 3'-diphosphate 5'-triphosphate (R00429, EC 2.7.6.5). Catalysed by GTP diphosphokinase / guanosine-3',5'-bis(diphosphate) 3'-diphosphatase: H4W23_07435, H4W23_29505.
  Guanosine 3'-diphosphate 5'-triphosphate <=> Guanosine 3',5'-bis(diphosphate). Guanosine 3'-diphosphate 5'-triphosphate + H2O <=> Guanosine 3',5'-bis(diphosphate) + Orthophosphate (R03409, EC 3.6.1.11, 3.6.1.40). Catalysed by exopolyphosphatase / guanosine-5'-triphosphate,3'-diphosphate pyrophosphatase: H4W23_16380, H4W23_18060.
  Guanosine 3',5'-bis(diphosphate) <=> GDP. Guanosine 3',5'-bis(diphosphate) + H2O <=> GDP + Diphosphate (R00336, EC 3.1.7.2). Catalysed by GTP diphosphokinase / guanosine-3',5'-bis(diphosphate) 3'-diphosphatase: H4W23_07435, H4W23_29505.
  GDP <=> GTP. GTP + Pyruvate <=> GDP + Phosphoenolpyruvate (R00430, EC 2.7.1.40). Catalysed by pyruvate kinase: pyk.
  GTP <=> 3',5'-Cyclic GMP. GTP <=> 3',5'-Cyclic GMP + Diphosphate (R00434, EC 4.6.1.1). Catalysed by adenylate cyclase: H4W23_25370.
  Guanine <=> GMP. GMP + Diphosphate <=> Guanine + 5-Phospho-alpha-D-ribose 1-diphosphate (R01229, EC 2.4.2.8). Catalysed by hypoxanthine phosphoribosyltransferase: hpt (H4W23_18310).
  Xanthine <=> Xanthosine 5'-phosphate. Xanthosine 5'-phosphate + Diphosphate <=> Xanthine + 5-Phospho-alpha-D-ribose 1-diphosphate (R02142, EC 2.4.2.8). Catalysed by hypoxanthine phosphoribosyltransferase: hpt.
  Xanthosine 5'-phosphate <=> Xanthosine. Xanthosine 5'-phosphate + H2O <=> Xanthosine + Orthophosphate (R02719, EC 3.1.3.5). Catalysed by 5'-nucleotidase: H4W23_21715; 5'-nucleotidase: H4W23_15130; 5'/3'-nucleotidase: H4W23_27120; 5'-nucleotidase / UDP-sugar diphosphatase: H4W23_34915.
  Xanthosine <=> Xanthine. Xanthosine + Orthophosphate <=> Xanthine + alpha-D-Ribose 1-phosphate (R02297, EC 2.4.2.1). Catalysed by purine-nucleoside phosphorylase: H4W23_25305; purine/pyrimidine-nucleoside phosphorylase: H4W23_23080.
  dGTP <=> dGMP. dGTP + H2O <=> dGMP + Diphosphate (R01855, EC 3.6.1.-). Catalysed by XTP/dITP diphosphohydrolase: rdgB (H4W23_15365).
  dGTP <=> Deoxyguanosine. dGTP + H2O <=> Deoxyguanosine + Triphosphate (R01856, EC 3.1.5.1). Catalysed by dGTPase: H4W23_13335.
  Deoxyguanosine <=> dGMP. dGMP + H2O <=> Deoxyguanosine + Orthophosphate (R01968, EC 3.1.3.5). Catalysed by 5'-nucleotidase: H4W23_21715; 5'-nucleotidase: H4W23_15130; 5'/3'-nucleotidase: H4W23_27120; 5'-nucleotidase / UDP-sugar diphosphatase: H4W23_34915.
  Deoxyguanosine <=> Guanine. Deoxyguanosine + Orthophosphate <=> Guanine + 2-Deoxy-D-ribose 1-phosphate (R01969, EC 2.4.2.1). Catalysed by purine-nucleoside phosphorylase: H4W23_25305.
  Tetrahydrofolate <=> 10-Formyltetrahydrofolate. 10-Formyltetrahydrofolate + H2O <=> Formate + Tetrahydrofolate (R00944, EC 3.5.1.10). Catalysed by formyltetrahydrofolate deformylase: purU (H4W23_23300).
  Folinic acid <=> 5,10-Methenyltetrahydrofolate. ATP + Folinic acid + H+ <=> ADP + Orthophosphate + 5,10-Methenyltetrahydrofolate (R02301, EC 6.3.3.2). Catalysed by 5-formyltetrahydrofolate cyclo-ligase: H4W23_17000.
  Tetrahydrofolate <=> 10-Formyltetrahydrofolate. L-Methionyl-tRNA + 10-Formyltetrahydrofolate <=> Tetrahydrofolate + N-Formylmethionyl-tRNA (R03940, EC 2.1.2.9). Catalysed by methionyl-tRNA formyltransferase: H4W23_04855, H4W23_07235, H4W23_31640.
  Tetrahydrofolate <=> 5,10-Methenyltetrahydrofolate. 5'-Phosphoribosylglycinamide + 5,10-Methenyltetrahydrofolate + H2O <=> 5'-Phosphoribosyl-N-formylglycinamide + Tetrahydrofolate (R04326, EC 2.1.2.2). Catalysed by phosphoribosylglycinamide formyltransferase 1: H4W23_02075, H4W23_24760.
  Thiosulfate <=> Sulfite. Thiosulfate + Cyanide ion <=> Sulfite + Thiocyanate (R01931, EC 2.8.1.1). Catalysed by thiosulfate/3-mercaptopyruvate sulfurtransferase: H4W23_21770, H4W23_29790.
  Adenylyl sulfate <=> P1,P4-Bis(5'-adenosyl)tetraphosphate. Adenylyl sulfate + ATP <=> Sulfate + P1,P4-Bis(5'-adenosyl)tetraphosphate (R01618, EC 2.7.7.53). Catalysed by ATP adenylyltransferase: H4W23_07525.
  AMP <=> Adenosine. ATP + Adenosine <=> ADP + AMP (R00185, EC 2.7.1.20). Catalysed by adenosine kinase: H4W23_10905, H4W23_22585, H4W23_25475.
  Adenosine <=> Adenine. Adenosine + Orthophosphate <=> Adenine + alpha-D-Ribose 1-phosphate (R01561, EC 2.4.2.1). Catalysed by purine-nucleoside phosphorylase: H4W23_25305; purine-nucleoside/S-methyl-5'-thioadenosine phosphorylase / adenosine deaminase: pgeF; purine/pyrimidine-nucleoside phosphorylase: H4W23_23080.
  AMP <=> Adenine. AMP + Diphosphate <=> Adenine + 5-Phospho-alpha-D-ribose 1-diphosphate (R00190, EC 2.4.2.7). Catalysed by adenine phosphoribosyltransferase: H4W23_07440.
  P1,P4-Bis(5'-adenosyl)tetraphosphate <=> ADP. ADP + ATP <=> Orthophosphate + P1,P4-Bis(5'-adenosyl)tetraphosphate (R00126, EC 2.7.7.53). Catalysed by ATP adenylyltransferase: H4W23_07525.
  ATP <=> 3',5'-Cyclic AMP. ATP <=> 3',5'-Cyclic AMP + Diphosphate (R00089, EC 4.6.1.1). Catalysed by adenylate cyclase: H4W23_25370.
  3',5'-Cyclic AMP <=> AMP. 3',5'-Cyclic AMP + H2O <=> AMP (R00191, EC 3.1.4.53). Catalysed by 3',5'-cyclic-AMP phosphodiesterase: H4W23_31840.
  dATP <=> dADP. dATP + Pyruvate <=> dADP + Phosphoenolpyruvate (R01138, EC 2.7.1.40). Catalysed by pyruvate kinase: pyk.
  dADP <=> dAMP. ATP + dAMP <=> ADP + dADP (R01547, EC 2.7.4.3). Catalysed by adenylate kinase: H4W23_24295.
  dAMP <=> Deoxyadenosine. dAMP + H2O <=> Deoxyadenosine + Orthophosphate (R02088, EC 3.1.3.5). Catalysed by 5'-nucleotidase: H4W23_21715; 5'-nucleotidase: H4W23_15130; 5'/3'-nucleotidase: H4W23_27120; 5'-nucleotidase / UDP-sugar diphosphatase: H4W23_34915.
  Deoxyadenosine <=> Deoxyinosine. Deoxyadenosine + H2O <=> Deoxyinosine + Ammonia (R02556, EC 3.5.4.4). Catalysed by adenosine deaminase: H4W23_23975, H4W23_25170, H4W23_32035.
  Deoxyadenosine <=> Adenine. Deoxyadenosine + Orthophosphate <=> Adenine + 2-Deoxy-D-ribose 1-phosphate (R02557, EC 2.4.2.1). Catalysed by purine-nucleoside phosphorylase: H4W23_25305.
  Methanesulfonic acid <=> Sulfite. Methanesulfonic acid + Reduced FMN + Oxygen <=> FMN + Sulfite + H2O + Formaldehyde (R10206, EC 1.14.14.34, 1.14.14.5). Catalysed by FMN reductase: H4W23_19655, H4W23_31325, H4W23_35955; alkanesulfonate monooxygenase: H4W23_05875, H4W23_32470, H4W23_34445.
  L-Methionine <=> Methanethiol. L-Methionine + H2O <=> Methanethiol + Ammonia + 2-Oxobutanoate (R00654, EC 4.4.1.11). Catalysed by methionine-gamma-lyase: H4W23_06240.
  Cob(I)yrinate a,c diamide <=> Adenosyl cobyrinate a,c diamide. Cob(I)yrinate a,c diamide + ATP <=> Adenosyl cobyrinate a,c diamide + Triphosphate (R05220, EC 2.5.1.17). Catalysed by cob(I)alamin adenosyltransferase: H4W23_27500; cob(I)alamin adenosyltransferase: cobO.
  1-(5'-Phosphoribosyl)-5-amino-4-imidazolecarboxamide <=> 5-Amino-4-imidazolecarboxyamide. 1-(5'-Phosphoribosyl)-5-amino-4-imidazolecarboxamide + Diphosphate <=> 5-Amino-4-imidazolecarboxyamide + 5-Phospho-alpha-D-ribose 1-diphosphate (R04378, EC 2.4.2.7). Catalysed by adenine phosphoribosyltransferase: H4W23_07440.
  Inosine <=> Hypoxanthine. Inosine + H2O <=> Hypoxanthine + D-Ribose (R01770, EC 3.2.2.2). Catalysed by inosine/uridine nucleosidase: H4W23_19560.
  Hypoxanthine <=> Adenine. Adenine + H2O <=> Hypoxanthine + Ammonia (R01244, EC 3.5.4.2). Catalysed by adenine deaminase: H4W23_13755.
  Hypoxanthine <=> Deoxyinosine. Deoxyinosine + Orthophosphate <=> Hypoxanthine + 2-Deoxy-D-ribose 1-phosphate (R02748, EC 2.4.2.1). Catalysed by purine-nucleoside phosphorylase: H4W23_25305.
  IMP <=> Hypoxanthine. IMP + Diphosphate <=> Hypoxanthine + 5-Phospho-alpha-D-ribose 1-diphosphate (R01132, EC 2.4.2.8). Catalysed by hypoxanthine phosphoribosyltransferase: hpt.
  IMP <=> GMP. IMP + Ammonia + NADP+ <=> GMP + NADPH + H+ (R01134, EC 1.7.1.7). Catalysed by GMP reductase: H4W23_07205.
  Dimethylallyl diphosphate <=> tRNA containing 6-isopentenyladenosine. Dimethylallyl diphosphate + tRNA adenine <=> Diphosphate + tRNA containing 6-isopentenyladenosine (R01122, EC 2.5.1.75). Catalysed by tRNA dimethylallyltransferase: miaA (H4W23_29490).
  3-Methyl-2-oxobutanoic acid <=> L-Valine. L-Valine + Pyruvate <=> 3-Methyl-2-oxobutanoic acid + L-Alanine (R01215, EC 2.6.1.66). Catalysed by alanine-synthesizing transaminase: H4W23_09975, H4W23_25845.
  3-Methyl-2-oxobutanoic acid <=> L-Valine. L-Valine + H2O + NAD+ <=> 3-Methyl-2-oxobutanoic acid + Ammonia + NADH + H+ (R01434, EC 1.4.1.23). Catalysed by valine dehydrogenase (NAD+): H4W23_21300.
  3-Methyl-2-oxobutanoic acid <=> [Dihydrolipoyllysine-residue (2-methylpropanoyl)transferase] S-(2-methylpropanoyl)dihydrolipoyllysine. 3-Methyl-2-oxobutanoic acid + Enzyme N6-(lipoyl)lysine <=> [Dihydrolipoyllysine-residue (2-methylpropanoyl)transferase] S-(2-methylpropanoyl)dihydrolipoyllysine + CO2 (R01701, EC 1.2.4.4). Catalysed by 2-oxoisovalerate dehydrogenase E1 component subunit alpha: pdhA; 2-oxoisovalerate dehydrogenase E1 component subunit beta: H4W23_11540, H4W23_19970, H4W23_20055.
  2-Oxobutanoate <=> Propanoyl-CoA. 2-Oxobutanoate + CoA <=> Propanoyl-CoA + Formate (R06987, EC 2.3.1.54). Catalysed by formate C-acetyltransferase: pflB.
  2-Oxobutanoate <=> 2-(alpha-Hydroxypropyl)thiamine diphosphate. 2-Oxobutanoate + Thiamin diphosphate <=> 2-(alpha-Hydroxypropyl)thiamine diphosphate + CO2 (R10996, EC 1.2.4.4). Catalysed by 2-oxoisovalerate dehydrogenase E1 component subunit alpha: pdhA; 2-oxoisovalerate dehydrogenase E1 component subunit beta: H4W23_11540, H4W23_19970, H4W23_20055.
  2-(alpha-Hydroxypropyl)thiamine diphosphate <=> Enzyme N6-(S-propyldihydrolipoyl)lysine. 2-(alpha-Hydroxypropyl)thiamine diphosphate + Enzyme N6-(lipoyl)lysine <=> Enzyme N6-(S-propyldihydrolipoyl)lysine + Thiamin diphosphate (R10997, EC 1.2.4.4). Catalysed by 2-oxoisovalerate dehydrogenase E1 component subunit alpha: pdhA; 2-oxoisovalerate dehydrogenase E1 component subunit beta: H4W23_11540, H4W23_19970, H4W23_20055.
  (S)-3-Methyl-2-oxopentanoic acid <=> [Dihydrolipoyllysine-residue (2-methylpropanoyl)transferase] S-(2-methylbutanoyl)dihydrolipoyllysine. (S)-3-Methyl-2-oxopentanoic acid + Enzyme N6-(lipoyl)lysine <=> [Dihydrolipoyllysine-residue (2-methylpropanoyl)transferase] S-(2-methylbutanoyl)dihydrolipoyllysine + CO2 (R04225, EC 1.2.4.4). Catalysed by 2-oxoisovalerate dehydrogenase E1 component subunit alpha: pdhA; 2-oxoisovalerate dehydrogenase E1 component subunit beta: H4W23_11540, H4W23_19970, H4W23_20055.
  (S)-2-Methylbutanoyl-CoA <=> [Dihydrolipoyllysine-residue (2-methylpropanoyl)transferase] S-(2-methylbutanoyl)dihydrolipoyllysine. (S)-2-Methylbutanoyl-CoA + Enzyme N6-(dihydrolipoyl)lysine <=> CoA + [Dihydrolipoyllysine-residue (2-methylpropanoyl)transferase] S-(2-methylbutanoyl)dihydrolipoyllysine (R03174, EC 2.3.1.168). Catalysed by 2-oxoisovalerate dehydrogenase E2 component (dihydrolipoyl transacylase): H4W23_11535, H4W23_19965, H4W23_20050.
  alpha-D-Glucose <=> D-Fructose (R00878, EC 5.3.1.5). Catalysed by xylose isomerase: xylA (H4W23_33930).
  D-Fructose <=> D-Fructose 6-phosphate. ATP + D-Fructose <=> ADP + D-Fructose 6-phosphate (R00760, EC 2.7.1.4). Catalysed by fructokinase: H4W23_03570.
  D-Fructose 1-phosphate <=> Glycerone phosphate. D-Fructose 1-phosphate <=> Glycerone phosphate + D-Glyceraldehyde (R02568, EC 4.1.2.13). Catalysed by fructose-bisphosphate aldolase, class II: fbaA, H4W23_32900, H4W23_33190, H4W23_38115.
  alpha-D-Glucose <=> beta-D-Glucose (R01602, EC 5.1.3.3). Catalysed by aldose 1-epimerase: H4W23_03230, H4W23_19175, H4W23_36645.
